AGORA2 Staphylococcus aureus M0529: Transport, extracellular (part 2 of 2)
Organism: Staphylococcus aureus M0529
190 reactions and 145 genes.

- ATP [cytosol] + Glycylproline [extracellular space] + H2O [cytosol] -> ADP [cytosol] + Glycylproline [cytosol] + H+ [cytosol] + phosphate [cytosol]. Glycyl-L-proline transport via ABC system, encoded by (U5E_RS12350 or U5E_RS12330) or (U5E_RS12320 or U5E_RS12360) or (U5E_RS12325 or U5E_RS12345) or U5E_RS06470 or (U5E_RS08775 or U5E_RS12340 or U5E_RS12335). MetaNetX MNXR27780.
- ATP [cytosol] + Glycyl-L-tyrosine [extracellular space] + H2O [cytosol] -> ADP [cytosol] + Glycyl-L-tyrosine [cytosol] + H+ [cytosol] + phosphate [cytosol]. Glycyl-L-tyrosine transport via ABC system, encoded by (U5E_RS12350 or U5E_RS12330) or (U5E_RS12320 or U5E_RS12360) or (U5E_RS12345 or U5E_RS12325) or U5E_RS06470 or (U5E_RS12335 or U5E_RS12340 or U5E_RS08775). MetaNetX MNXR29611.
- Glycine [extracellular space] + H+ [extracellular space] <-> Glycine [cytosol] + H+ [cytosol]. Glycine Reversible Transport via Proton Symport, encoded by 1158462.3.2423_7.peg or 1158462.3.443_7.peg. MetaNetX MNXR100368.
- H2O [extracellular space] <-> H2O [cytosol]. H2O Transport via Diffusion, no gene assigned. MetaNetX MNXR98641.
- Hydrogen sulfide [extracellular space] <-> Hydrogen sulfide [cytosol]. h2s transport (diffusion), no gene assigned. MetaNetX MNXR31666.
- ATP [cytosol] + H2O [cytosol] + Protoheme [extracellular space] -> ADP [cytosol] + H+ [cytosol] + Protoheme [cytosol] + phosphate [cytosol]. Heme transport via ABC system (EC 3.6.3.41), encoded by U5E_RS05070 and U5E_RS05065 and (U5E_RS12565 or U5E_RS05075 or U5E_RS08175). MetaNetX MNXR76153.
- ATP [cytosol] + H2O [cytosol] + Hg2+ [cytosol] -> ADP [cytosol] + H+ [cytosol] + Hg2+ [extracellular space] + phosphate [cytosol]. Mercury (Hg+2) ABC transporter, encoded by U5E_RS06910. MetaNetX MNXR2956.
- L-histidine [cytosol] <-> L-histidine [extracellular space]. Transport of L-Histidine by Y+ Transporter, encoded by 1158462.3.321_16.peg.
- H+ [extracellular space] + L-isoleucine [extracellular space] <-> H+ [cytosol] + L-isoleucine [cytosol]. L-isoleucine reversible transport via proton symport, encoded by U5E_RS08525 or U5E_RS09110 or U5E_RS14465. MetaNetX MNXR3095.
- L-isoleucine [extracellular space] + Sodium [extracellular space] -> L-isoleucine [cytosol] + Sodium [cytosol]. Transport of L-Isoleucine  via Sodium Symport, encoded by 1158462.3.2071_27.peg. MetaNetX MNXR100823.
- H+ [extracellular space] + Inosine [extracellular space] <-> H+ [cytosol] + Inosine [cytosol]. Inosine Transport in via Proton Symport, Reversible, encoded by U5E_RS10130. MetaNetX MNXR100850.
- Lactose [extracellular space] + Phosphoenolpyruvate [cytosol] -> Lactose 6-phosphate [cytosol] + Pyruvate [cytosol]. Lactose transport via PEP:Pyr PTS (EC 2.8.3.1), encoded by U5E_RS05140 or U5E_RS05145 or U5E_RS05140. MetaNetX MNXR3198.
- H+ [extracellular space] + L-leucine [extracellular space] <-> H+ [cytosol] + L-leucine [cytosol]. L-leucine reversible transport via proton symport, encoded by U5E_RS08525 or U5E_RS14465 or U5E_RS09110. MetaNetX MNXR3223.
- L-leucine [extracellular space] + Sodium [extracellular space] -> L-leucine [cytosol] + Sodium [cytosol]. Transport of L-Leucine via Sodium Symport, encoded by 1158462.3.2071_27.peg. MetaNetX MNXR101056.
- H+ [extracellular space] + L-lysine [cytosol] -> H+ [cytosol] + L-lysine [extracellular space]. L-lysine transport out via proton antiport (cytoplasm to extracellular), encoded by U5E_RS11515.
- H+ [extracellular space] + L-lactate [extracellular space] <-> H+ [cytosol] + L-lactate [cytosol]. L-Lactate Reversible Transport via Proton Symport, encoded by U5E_RS08150 or U5E_RS05985. MetaNetX MNXR101277.
- L-malate [extracellular space] + Sodium [extracellular space] <-> L-malate [cytosol] + Sodium [cytosol]. na1[c]/malate symporter, encoded by U5E_RS07585. MetaNetX MNXR27594.
- H+ [extracellular space] + L-malate [extracellular space] <-> H+ [cytosol] + L-malate [cytosol]. L-malate reversible transport via proton symport, encoded by U5E_RS07585. MetaNetX MNXR3409.
- ATP [cytosol] + H2O [cytosol] + Maltohexaose [extracellular space] -> ADP [cytosol] + H+ [cytosol] + Maltohexaose [cytosol] + phosphate [cytosol]. maltohexaose transport via ABC system, encoded by U5E_RS08670 or U5E_RS08675 or U5E_RS08660 or U5E_RS08665. MetaNetX MNXR55687.
- ATP [cytosol] + H2O [cytosol] + maltotriose [extracellular space] -> ADP [cytosol] + H+ [cytosol] + maltotriose [cytosol] + phosphate [cytosol]. Maltotriose transport via ABC system (EC 3.6.3), encoded by U5E_RS08660 and U5E_RS08670 and U5E_RS08665 and U5E_RS08675. MetaNetX MNXR55689.
- ATP [cytosol] + H2O [cytosol] + Maltose [extracellular space] -> ADP [cytosol] + H+ [cytosol] + Maltose [cytosol] + phosphate [cytosol]. maltose transport via ABC system (EC 3.6.3.19), encoded by U5E_RS08660 or U5E_RS08660 or (U5E_RS08670 and U5E_RS08665 and U5E_RS08675). MetaNetX MNXR3403.
- Maltose [extracellular space] + Phosphoenolpyruvate [cytosol] -> Maltose 6-phosphate [cytosol] + Pyruvate [cytosol]. maltose transport via PEP:Pyr PTS, encoded by U5E_RS08800 and unknown gene and U5E_RS12790 and U5E_RS08800. MetaNetX MNXR3404.
- D-Mannose 6-phosphate [extracellular space] + 2 phosphate [cytosol] -> D-Mannose 6-phosphate [cytosol] + 2 phosphate [extracellular space]. Mannose-6-phosphate transport via phosphate antiport, encoded by U5E_RS08700. MetaNetX MNXR3419.
- ATP [cytosol] + H2O [cytosol] + D-Mannose [extracellular space] -> ADP [cytosol] + H+ [cytosol] + D-Mannose [cytosol] + phosphate [cytosol]. mannose transport via ABC transporter, no gene assigned.
- D-Mannose [extracellular space] + Phosphoenolpyruvate [cytosol] -> D-Mannose 6-phosphate [cytosol] + Pyruvate [cytosol]. D-mannose transport via PEP:Pyr PTS, encoded by U5E_RS07325 and U5E_RS07325 and U5E_RS12790 and U5E_RS07325 and unknown gene. MetaNetX MNXR3429.
- ATP [cytosol] + H2O [cytosol] + L-methionyl-L-alanine [extracellular space] -> ADP [cytosol] + H+ [cytosol] + L-methionyl-L-alanine [cytosol] + phosphate [cytosol]. L-methionyl-L-alanine transport via ABC system, encoded by (U5E_RS12330 or U5E_RS12350) or (U5E_RS12360 or U5E_RS12320) or (U5E_RS12325 or U5E_RS12345) or U5E_RS06470 or (U5E_RS08775 or U5E_RS12340 or U5E_RS12335). MetaNetX MNXR79907.
- ATP [cytosol] + H2O [cytosol] + D-Methionine [extracellular space] -> ADP [cytosol] + H+ [cytosol] + D-Methionine [cytosol] + phosphate [cytosol]. D-methionine transport via ABC system, encoded by unknown gene and (U5E_RS09745 or U5E_RS11585) and (U5E_RS09740 or U5E_RS11580). MetaNetX MNXR3489.
- ATP [cytosol] + H2O [cytosol] + L-Methionine Sulfoxide [extracellular space] -> ADP [cytosol] + H+ [cytosol] + L-Methionine Sulfoxide [cytosol] + phosphate [cytosol]. L-methionine S-oxide transport via ABC system, encoded by (U5E_RS11585 or U5E_RS09745) and unknown gene and (U5E_RS09740 or U5E_RS11580). MetaNetX MNXR3496.
- ATP [cytosol] + H2O [cytosol] + L-methionine-R-sulfoxide [extracellular space] -> ADP [cytosol] + H+ [cytosol] + L-methionine-R-sulfoxide [cytosol] + phosphate [cytosol]. L-methionine R-oxide transport via ABC system, encoded by (U5E_RS11585 or U5E_RS09745) and unknown gene and (U5E_RS09740 or U5E_RS11580). MetaNetX MNXR27805.
- ATP [cytosol] + H2O [cytosol] + L-methionine [extracellular space] -> ADP [cytosol] + H+ [cytosol] + L-methionine [cytosol] + phosphate [cytosol]. L-methionine transport via ABC system, encoded by 1158462.3.1137_23.peg or 1158462.3.1488_23.peg or 1158462.3.687_28.peg or 1158462.3.689_26.peg. MetaNetX MNXR3503.
- H+ [extracellular space] + L-methionine [extracellular space] <-> H+ [cytosol] + L-methionine [cytosol]. L-methionine reversible transport via proton symport, encoded by 1158462.3.331.peg.
- Menaquinone 8 [cytosol] <-> Menaquinone 8 [extracellular space]. Menaquinone Secretion/ Uptake (Menaquinone 8), no gene assigned.
- D-Mannitol [extracellular space] + Phosphoenolpyruvate [cytosol] -> D-Mannitol 1-phosphate [cytosol] + Pyruvate [cytosol]. mannitol transport via PEP:Pyr PTS, encoded by U5E_RS04930 and unknown gene and U5E_RS04930 and U5E_RS12790 and U5E_RS04940. MetaNetX MNXR38088.
- ATP [cytosol] + H2O [cytosol] + Mn2+ [extracellular space] -> ADP [cytosol] + H+ [cytosol] + Mn2+ [cytosol] + phosphate [cytosol]. manganese transport via ABC system (EC 3.6.3.35), encoded by U5E_RS10680 and U5E_RS10670 and unknown gene and U5E_RS10675. MetaNetX MNXR19986.
- H+ [extracellular space] + Mn2+ [extracellular space] -> H+ [cytosol] + Mn2+ [cytosol]. manganese transport in via proton symport, encoded by U5E_RS12895. MetaNetX MNXR69476.
- Menaquinone 7 [cytosol] -> Menaquinone 7 [extracellular space]. Menaquinone 7 secretion, no gene assigned.
- H+ [cytosol] + Nicotinate [cytosol] <-> H+ [extracellular space] + Nicotinate [extracellular space]. Nicotinic acid transport by proton symport reversible, no gene assigned.
- H+ [extracellular space] + Sodium [cytosol] -> H+ [cytosol] + Sodium [extracellular space]. sodium transport out via proton antiport, encoded by (U5E_RS12430 or U5E_RS10660) or ((U5E_RS10660 or U5E_RS12430) and U5E_RS05655).
- H+ [cytosol] + Nicotinamide [cytosol] <-> H+ [extracellular space] + Nicotinamide [extracellular space]. Nicotinamide transport by proton symport reversible, no gene assigned. MetaNetX MNXR29121.
- Ammonium [extracellular space] <-> Ammonium [cytosol]. Transport of Ammonium ion (EC 3.2.1.18), no gene assigned. MetaNetX MNXR82602.
- ATP [cytosol] + H2O [cytosol] + nickel [extracellular space] -> ADP [cytosol] + H+ [cytosol] + nickel [cytosol] + phosphate [cytosol]. nickel transport via ABC system (EC 3.6.3.24), encoded by U5E_RS07600. MetaNetX MNXR19978.
- H+ [extracellular space] + Nitrate [extracellular space] -> H+ [cytosol] + Nitrate [cytosol]. nitrate transport in via proton symport, encoded by U5E_RS06085. MetaNetX MNXR3846.
- Nitrite [cytosol] + Nitrate [extracellular space] -> Nitrite [extracellular space] + Nitrate [cytosol]. nitrate transport in via nitrite antiport, encoded by 1158462.3.393_15.peg.
- O2 [extracellular space] -> O2 [cytosol]. O2 transport in via diffusion, no gene assigned.
- ATP [cytosol] + H2O [cytosol] + Lead [cytosol] -> ADP [cytosol] + H+ [cytosol] + Lead [extracellular space] + phosphate [cytosol]. Lead (Pb+2) ABC transporter, encoded by U5E_RS06910. MetaNetX MNXR94339.
- Pimelate [extracellular space] <-> Pimelate [cytosol]. pimelate transport via diffusion, reversible, no gene assigned.
- ATP [cytosol] + H2O [cytosol] + phosphate [extracellular space] -> ADP [cytosol] + H+ [cytosol] + 2 phosphate [cytosol]. phosphate transport via ABC system (EC 3.6.3.27), encoded by U5E_RS14375 and U5E_RS14370 and U5E_RS14365 and U5E_RS14360. MetaNetX MNXR4293.
- H+ [extracellular space] + phosphate [extracellular space] -> H+ [cytosol] + phosphate [cytosol]. PIt6b irreversible, encoded by U5E_RS10835.
- 3 Sodium [extracellular space] + phosphate [extracellular space] -> 3 Sodium [cytosol] + phosphate [cytosol]. PIt7ir, encoded by U5E_RS08125.
- Sodium [extracellular space] + (R)-Pantothenate [extracellular space] -> Sodium [cytosol] + (R)-Pantothenate [cytosol]. Pantothenate sodium symporter, encoded by 1158462.3.2625_1.peg. MetaNetX MNXR103054.
- H+ [cytosol] + Diphosphate [cytosol] -> H+ [extracellular space] + Diphosphate [extracellular space]. Diphosphate export via proton symport, encoded by U5E_RS10835. MetaNetX MNXR29077.
- L-proline [extracellular space] <-> L-proline [cytosol]. Transport of Proline via Pat4, encoded by U5E_RS10390. MetaNetX MNXR4457.
- H+ [extracellular space] + L-proline [extracellular space] -> H+ [cytosol] + L-proline [cytosol]. L proline transport in via proton symport, encoded by U5E_RS10390.
- Sodium [extracellular space] + L-proline [extracellular space] -> Sodium [cytosol] + L-proline [cytosol]. Na+/Proline-L Symporter, encoded by U5E_RS17370. MetaNetX MNXR103197.
- ATP [cytosol] + H2O [cytosol] + Putrescine [extracellular space] -> ADP [cytosol] + H+ [cytosol] + phosphate [cytosol] + Putrescine [cytosol]. Putrescine-ABC transport (EC 3.6.3.31), encoded by unknown genes and U5E_RS12880 and U5E_RS12875 and unknown gene and U5E_RS12865 and U5E_RS12870. MetaNetX MNXR29076.
- H+ [extracellular space] + Riboflavin [extracellular space] <-> H+ [cytosol] + Riboflavin [cytosol]. riboflavin transport in via proton symport reversible, encoded by U5E_RS14830. MetaNetX MNXR4624.
- Phosphoenolpyruvate [cytosol] + Salicin [extracellular space] -> Pyruvate [cytosol] + Salicin 6-phosphate [cytosol]. salicin transport via PEP:Pyr PTS, encoded by unknown genes and U5E_RS12790 and unknown gene. MetaNetX MNXR55898.
- Phosphoenolpyruvate [cytosol] + D-glucitol [extracellular space] -> Pyruvate [cytosol] + D-Sorbitol 6-phosphate [cytosol]. D sorbitol transport via PEPPyr PTS, encoded by unknown gene and U5E_RS12790 and unknown genes. MetaNetX MNXR4785.
- H+ [extracellular space] + L-serine [extracellular space] <-> H+ [cytosol] + L-serine [cytosol]. L-serine reversible transport via proton symport, encoded by U5E_RS16185 or U5E_RS06335. MetaNetX MNXR104352.
- ATP [cytosol] + H2O [cytosol] + Siroheme [extracellular space] -> ADP [cytosol] + H+ [cytosol] + phosphate [cytosol] + Siroheme [cytosol]. Siroheme transport via ABC system, no gene assigned.
- H+ [extracellular space] + sulfate [extracellular space] <-> H+ [cytosol] + sulfate [cytosol]. sulfate transport in via proton symport, no gene assigned. MetaNetX MNXR4870.
- ATP [cytosol] + H2O [cytosol] + Spermidine [extracellular space] -> ADP [cytosol] + H+ [cytosol] + phosphate [cytosol] + Spermidine [cytosol]. spermidine transport via ABC system (EC 3.6.3.31), encoded by U5E_RS12870 and U5E_RS12865 and unknown gene and U5E_RS12875 and U5E_RS12880 and unknown genes. MetaNetX MNXR29075.
- H+ [extracellular space] + Succinate [extracellular space] <-> H+ [cytosol] + Succinate [cytosol]. succinate transport via proton symport, no gene assigned. MetaNetX MNXR4949.
- Phosphoenolpyruvate [cytosol] + Sucrose [extracellular space] -> Pyruvate [cytosol] + Sucrose 6-phosphate [cytosol]. sucrose transport via PEP:Pyr PTS (EC 2.7.1.69), encoded by U5E_RS06040 and U5E_RS12790 and unknown gene and U5E_RS06040. MetaNetX MNXR4963.
- H+ [extracellular space] + Thymidine [extracellular space] <-> H+ [cytosol] + Thymidine [cytosol]. Thymidine Transport in via Proton Symport Reversible, encoded by U5E_RS10130. MetaNetX MNXR5042.
- Sodium [extracellular space] + Thymidine [extracellular space] -> Sodium [cytosol] + Thymidine [cytosol]. Thymidine Transport in via Sodium Symport, encoded by U5E_RS09140. MetaNetX MNXR104819.
- ATP [cytosol] + H2O [cytosol] + Thiamin [extracellular space] -> ADP [cytosol] + H+ [cytosol] + phosphate [cytosol] + Thiamin [cytosol]. thiamine transport via ABC system, no gene assigned. MetaNetX MNXR5051.
- Thiamin [extracellular space] <-> Thiamin [cytosol]. Thiamine Transprot (Passive - Red Blood Cell), no gene assigned. MetaNetX MNXR104831.
- H+ [extracellular space] + Trimethylamine N-oxide [extracellular space] <-> H+ [cytosol] + Trimethylamine N-oxide [cytosol]. Trimethylamine N-oxide transport via proton symport, reversible, no gene assigned.
- H+ [extracellular space] + trimethylamine [extracellular space] <-> H+ [cytosol] + trimethylamine [cytosol]. Trimethylamine transport via proton symport, reversible, no gene assigned.
- Phosphoenolpyruvate [cytosol] + Trehalose [extracellular space] -> Pyruvate [cytosol] + alpha,alpha-Trehalose 6-phosphate [cytosol]. trehalose transport via PEP:Pyr PTS (EC 2.7.1.69), encoded by U5E_RS12790 and U5E_RS09800 and U5E_RS09800 and unknown gene. MetaNetX MNXR5126.
- H+ [extracellular space] + uracil [extracellular space] -> H+ [cytosol] + uracil [cytosol]. uracil transport in via proton symport, encoded by U5E_RS13430.
- Urea [extracellular space] <-> Urea [cytosol]. Urea Transport via Facilitate Diffusion, encoded by U5E_RS05590. MetaNetX MNXR105156.
- H+ [extracellular space] + Uridine [extracellular space] <-> H+ [cytosol] + Uridine [cytosol]. Uridine Transport in via Proton Symport Reversible, encoded by U5E_RS10130. MetaNetX MNXR5310.
- Sodium [extracellular space] + Uridine [extracellular space] -> Sodium [cytosol] + Uridine [cytosol]. Uridine Transport in via Sodium Symport, encoded by U5E_RS09140. MetaNetX MNXR105167.
- H+ [extracellular space] + L-valine [extracellular space] <-> H+ [cytosol] + L-valine [cytosol]. L-valine reversible transport via proton symport, encoded by U5E_RS09110 or U5E_RS14465 or U5E_RS08525. MetaNetX MNXR5323.
- Sodium [extracellular space] + L-valine [extracellular space] -> Sodium [cytosol] + L-valine [cytosol]. L-Valine Transport in via Sodium Symport, encoded by 1158462.3.2071_27.peg. MetaNetX MNXR105189.
- H+ [extracellular space] + Xanthine [extracellular space] -> H+ [cytosol] + Xanthine [cytosol]. xanthine transport in via proton symport, encoded by 1158462.3.1090.peg.
- ATP [cytosol] + H2O [cytosol] + Zinc [extracellular space] -> ADP [cytosol] + H+ [cytosol] + phosphate [cytosol] + Zinc [cytosol]. zinc transport via ABC system (EC 3.6.3.5), encoded by U5E_RS15510 and U5E_RS15505 and unknown gene. MetaNetX MNXR5385.
- L-glutamate [extracellular space] + Sodium [extracellular space] -> L-glutamate [cytosol] + Sodium [cytosol]. Major Facilitator (Mfs) Tcdb:2.A.18.6.3, encoded by U5E_RS05875.
- formaldehyde [extracellular space] <-> formaldehyde [cytosol]. Free Diffusion, no gene assigned. MetaNetX MNXR99238.
- Chloride [extracellular space] <-> Chloride [cytosol]. Major Facilitator(MFS) TCDB:2.A.1.14.6, no gene assigned. MetaNetX MNXR1218.
- 7-Aminoclonazepam [extracellular space] <-> 7-Aminoclonazepam [cytosol]. 7-Aminoclonazepam transport, reversible, hypothetical reaction, no gene assigned.
- 7-Amino Nitrozepam [extracellular space] <-> 7-Amino Nitrozepam [cytosol]. 7-Amino Nitrozepam transport, reversible, hypothetical reaction, no gene assigned.
- Chloramphenicol [extracellular space] <-> Chloramphenicol [cytosol]. Chloramphenicol transport, reversible, hypothetical reaction, no gene assigned.
- Clonazepam [extracellular space] <-> Clonazepam [cytosol]. Clonazepam transport, reversible, hypothetical reaction, no gene assigned.
- Nitrosochloramphenicol [extracellular space] <-> Nitrosochloramphenicol [cytosol]. Nitrosochloramphenicol transport, reversible, hypothetical reaction, no gene assigned.
- Nitrazepam, Benzalin, Neozepam [extracellular space] <-> Nitrazepam, Benzalin, Neozepam [cytosol]. Nitrazepam transport, reversible, hypothetical reaction, no gene assigned.
- Adenosylcobalamin [extracellular space] + ATP [cytosol] + H2O [cytosol] -> Adenosylcobalamin [cytosol] + ADP [cytosol] + H+ [cytosol] + phosphate [cytosol]. Adenosylcobalamin transport via ABC system, encoded by 1158462.3.1285_55.peg or 1158462.3.182_55.peg. MetaNetX MNXR79875.
- Adenosylcobalamin [cytosol] -> Adenosylcobalamin [extracellular space]. Release of B12 by SIMPle Diffusion, no gene assigned.
- ATP [cytosol] + Cob(I)alamin [extracellular space] + H2O [cytosol] -> ADP [cytosol] + Cob(I)alamin [cytosol] + H+ [cytosol] + phosphate [cytosol]. Cob(1)alamin transport via ABC system (EC 3.6.3.33), no gene assigned. MetaNetX MNXR81871.
- Cob(I)alamin [cytosol] -> Cob(I)alamin [extracellular space]. Cobalamin secretion, no gene assigned.
- ATP [cytosol] + Cu2+ [extracellular space] + H2O [cytosol] -> ADP [cytosol] + Cu2+ [cytosol] + H+ [cytosol] + phosphate [cytosol]. Copper transport via ABC system (EC 3.6.3.4), encoded by U5E_RS06910. MetaNetX MNXR19990.
- ATP [cytosol] + Cu2+ [cytosol] + H2O [cytosol] -> ADP [cytosol] + Cu2+ [extracellular space] + H+ [cytosol] + phosphate [cytosol]. Copper export via ATPase (EC 3.6.3, 3.6.3.4), encoded by U5E_RS06910. MetaNetX MNXR19990.
- ATP [cytosol] + H2O [cytosol] + potassium [extracellular space] -> ADP [cytosol] + H+ [extracellular space] + potassium [cytosol] + phosphate [cytosol]. H+/K+ Gastric/Non-Gastric P-ATPase And ABC ATPase (EC 3.6.3.10, 3.6.3.12), encoded by (U5E_RS04560 or U5E_RS07990) or (U5E_RS07985 or U5E_RS04565) or (U5E_RS04555 or U5E_RS07995). MetaNetX MNXR100657.
- potassium [extracellular space] <-> potassium [cytosol]. potassium transport via uniport reversible (facilitated diffusion), no gene assigned. MetaNetX MNXR3189.
- H+ [extracellular space] + potassium [cytosol] -> H+ [cytosol] + potassium [extracellular space]. potassium proton antiporter irreversible, encoded by U5E_RS12810.
- potassium [cytosol] + Ammonium [extracellular space] -> potassium [extracellular space] + Ammonium [cytosol]. ammonium transport out via K+ antiport, encoded by U5E_RS04370. MetaNetX MNXR83450.
- ATP [cytosol] + H2O [cytosol] + magnesium [extracellular space] -> ADP [cytosol] + H+ [cytosol] + magnesium [cytosol] + phosphate [cytosol]. magnesium transport via ABC system (EC 3.6.3.2), no gene assigned. MetaNetX MNXR3513.
- magnesium [cytosol] <-> magnesium [extracellular space]. magnesium transport in/out via permease (no H+), encoded by U5E_RS06035 or U5E_RS05885. MetaNetX MNXR3516.
- ATP [cytosol] + H2O [cytosol] + D-ribose [cytosol] -> ADP [cytosol] + H+ [cytosol] + phosphate [cytosol] + D-ribose [extracellular space]. D-ribose transport out via ABC system, encoded by unknown genes and U5E_RS08935 and unknown gene. MetaNetX MNXR69860.
- ATP [cytosol] + H2O [cytosol] + D-ribose [extracellular space] -> ADP [cytosol] + H+ [cytosol] + phosphate [cytosol] + D-ribose [cytosol]. D-ribose transport via ABC system (EC 3.6.3.17), encoded by unknown genes and U5E_RS08935) or U5E_RS08940. MetaNetX MNXR69860.